One subsystem of new_model_v2 (LewisLabUCSD/celegans_reconciliation), a genome-scale metabolic model of an organism or community that the file does not name: 18 reactions and 25 genes.

1. NADPH:NAD+ oxidoreductase
   Nicotinamide adenine dinucleotide - reduced + Nicotinamide adenine dinucleotide phosphate → Nicotinamide adenine dinucleotide + Nicotinamide adenine dinucleotide phosphate - reduced  (mitochondrion)
   Genes: C15H9.1 Closed in the default model.

2. NAD nucleosidase
   H2O + Nicotinamide adenine dinucleotide → H+ + ADPribose + Nicotinamide  (cytosol)
   Genes: R11A8.4 or F46G10.7 or F46G10.3 or C06A5.11

3. N-Ribosylnicotinamide:orthophosphate ribosyltransferase
   Phosphate + N-Ribosylnicotinamide ⇌ H+ + alpha-D-Ribose 1-phosphate + Nicotinamide  (cytosol)
   Genes: K02D7.1

4. nicotinamidase
   H2O + Nicotinamide → Ammonium + Nicotinate  (cytosol)
   Genes: Y38C1AA.3 or Y57G11C.47

5. Nicotinate D-ribonucleoside:orthophosphate ribosyltransferase
   H+ + alpha-D-Ribose 1-phosphate + Nicotinate ⇌ Phosphate + Nicotinate D-ribonucleoside  (cytosol)
   Genes: K02D7.1

6. Nicotinate D-ribonucleotide:diphosphate phosphoribosyltransferase
   H+ + 5-Phospho-alpha-D-ribose 1-diphosphate + Nicotinate ⇌ Diphosphate + Nicotinate D-ribonucleotide  (cytosol)
   Genes: Y54G2A.17

7. Nicotinate D-ribonucleotide phosphohydrolase
   H2O + Nicotinate D-ribonucleotide → Phosphate + Nicotinate D-ribonucleoside  (cytosol)
   Genes: F25B5.3 or Y10G11A.1 or Y71H10B.1

8. ATP:nicotinamide-nucleotide adenylyltransferase
   ATP + H+ + Nicotinate D-ribonucleotide ⇌ Diphosphate + Deamino-NAD+  (cytosol)
   Genes: W06B3.1 or F26H9.4

9. Deamido-NAD+:L-glutamine amido-ligase (AMP-forming)
   ATP + H2O + L-Glutamine + Deamino-NAD+ → H+ + AMP + Nicotinamide adenine dinucleotide + Diphosphate + L-Glutamate  (cytosol)
   Genes: C24F3.4

10. Deaminido NAD diphosphatase
   H2O + Deamino-NAD+ → 2 H+ + AMP + Nicotinate D-ribonucleotide  (cytosol)
   Genes: C27A7.1 or C27A7.3

11. NAD-dependent histone deacetylase
   H2O + Nicotinamide adenine dinucleotide + Histone N6-acetyl-L-lysine ⇌ Histone-L-Lysine + Nicotinamide + O-Acetyl-ADP-ribose  (cytosol)
   Genes: R11A8.4 or F46G10.7 or F46G10.3 or C06A5.11

12. S-Adenosyl-L-methionine:nicotinamide N-methyltransferase
   S-Adenosyl-L-methionine + Nicotinamide → S-Adenosyl-L-homocysteine + 1-Methylnicotinamide  (cytosol)
   Genes: B0303.2 or T07C12.9

13. NAD+:poly(adenosine diphosphate D-ribose)ADP-D-ribosyltransferase (PARP)
   Nicotinamide adenine dinucleotide → H+ + Nicotinamide + poly adp ribose  (cytosol)
   Genes: pme-1 or pme-2 or pme-5

14. poly(ADP-ribose) glycohydrolase (PARG)
   H2O + poly adp ribose → ADPribose  (cytosol)
   Genes: pme-3 or pme-4

15. poly(ADP-ribose) sink
   poly adp ribose →  (cytosol)
   Genes: NA

16. NAD+ phosphohydrolase
   H2O + Nicotinamide adenine dinucleotide → 2 H+ + AMP + NMN  (cytosol)
   Genes: C27A7.1 or C27A7.3

17. Nicotinamide ribonucleotide phosphohydrolase
   H2O + NMN → Phosphate + N-Ribosylnicotinamide  (cytosol)
   Genes: F25B5.3 or Y10G11A.1 or Y71H10B.1

18. ATP:nicotinamide-nucleotide adenylyltransferase
   ATP + H+ + NMN ⇌ Nicotinamide adenine dinucleotide + Diphosphate  (cytosol)
   Genes: W06B3.1 or F26H9.4

Genes: C15H9.1, K02D7.1, F25B5.3, Y10G11A.1, Y71H10B.1, Y54G2A.17, W06B3.1, F26H9.4, C24F3.4, Y38C1AA.3, Y57G11C.47, R11A8.4, F46G10.7, F46G10.3, C06A5.11, pme-1, pme-2, pme-5, pme-3, pme-4, C27A7.1, C27A7.3, B0303.2, T07C12.9, NA

Subsystem: Nicotinate and nicotinamide metabolism